One subsystem of AGORA2 Escherichia coli MS 185 1, a genome-scale metabolic model of Escherichia coli MS 185 1, version 2.01: 20 reactions and 26 genes.

reaction | equation | compartment | EC | gene rule | PMID
3-deoxy-D-arabino-heptulosonate 7-phosphate synthetase | D-Erythrose 4-phosphate + H2O + Phosphoenolpyruvate => 2-Dehydro-3-deoxy-D-arabino-heptonate 7-phosphate + phosphate | cytosol | 4.1.2.15 | unknown gene and (HMPREF9549_RS00335 or HMPREF9549_RS01885 or HMPREF9549_RS03810) and unknown gene | -
3-dehydroquinate synthase | 2-Dehydro-3-deoxy-D-arabino-heptonate 7-phosphate => 3-Dehydroquinate + phosphate | cytosol | 4.2.3.4 | WP_000439850.1 or HMPREF9549_RS04080 | -
3-dehydroquinate dehydratase, irreversible | 3-Dehydroquinate => 3-Dehydroshikimate + H2O | cytosol | 4.2.1.10 | HMPREF9549_RS01820 | -
shikimate dehydrogenase | 3-Dehydroshikimate + H+ + NADPH <=> NADP+ + Shikimate | cytosol | 1.1.1.25 | HMPREF9549_RS21720 or HMPREF9549_RS01815 or WP_000451246.1 or WP_000383469.1 | -
shikimate:NAD+ 3-oxidoreductase | NAD+ + Shikimate <=> 3-Dehydroshikimate + H+ + NADH | cytosol | - | WP_000383469.1 | -
shikimate kinase | ATP + Shikimate => ADP + H+ + Shikimate 5-phosphate | cytosol | 2.7.1.71 | 749546.3.4100_1.peg | -
3-phosphoshikimate 1-carboxyvinyltransferase | Phosphoenolpyruvate + Shikimate 5-phosphate <=> 5-O-(1-Carboxyvinyl)-3-phosphoshikimate + phosphate | cytosol | 2.5.1.19 | 749546.3.1774_6.peg | -
chorismate synthase | 5-O-(1-Carboxyvinyl)-3-phosphoshikimate => chorismate + phosphate | cytosol | 4.2.3.5 | 749546.3.2765.peg | -
chorismate mutase | chorismate => Prephenate | cytosol | 5.4.99.5 | 749546.3.3570_10.peg or 749546.3.4178_10_13.peg or 749546.3.4179_10_23.peg | -
L-arogenate aminotransferase | L-Arogenate + 2-Oxoglutarate <=> L-glutamate + Prephenate | cytosol | - | WP_032297029.1 or HMPREF9549_RS13470 | -
Phenylalanine Transaminase | 2-Oxoglutarate + L-phenylalanine <=> L-glutamate + keto-phenylpyruvate | cytosol | 2.6.1.1, 2.6.1.42, 2.6.1.5, 2.6.1.57, 2.6.1.58, 2.6.1.9 | 749546.3.1017_16.peg or 749546.3.1752_16_21.peg or 749546.3.1752_16_21.peg or 749546.3.3782_20.peg or 749546.3.4215_21.peg or 749546.3.815_21.peg | -
Phenylpyruvate:Oxygen Oxidoreductase (Hydroxylating, Decarboxylating) | O2 + keto-phenylpyruvate => 2-Hydroxyphenylacetate + CO2 | cytosol | 1.13.11.27 | HMPREF9549_RS11330 or HMPREF9549_RS11330 | -
L-arogenate:2-oxoglutarate aminotransferase | L-Arogenate + Oxaloacetate <=> L-aspartate + Prephenate | cytosol | 2.6.1.57 | 749546.3.1017_16.peg or 749546.3.1752_16_21.peg or 749546.3.1752_16_21.peg or 749546.3.3782_20.peg or 749546.3.4215_21.peg or 749546.3.815_21.peg | -
prephenate dehydratase | H+ + Prephenate => CO2 + H2O + keto-phenylpyruvate | cytosol | 4.2.1.51 | 749546.3.4178_10_13.peg | -
L-quinate:NADP+ 3-oxidoreductase | NADP+ + Quinate <=> 3-Dehydroquinate + H+ + NADPH | cytosol | - | WP_000383469.1 | -
Quinate:NAD+ 5-oxidoreductase | NAD+ + Quinate <=> 3-Dehydroquinate + H+ + NADH | cytosol | - | WP_000383469.1 | -
Phenylacetate Coenzyme A Ligase | ATP + CoA + phenylacetate => AMP + phenylacetyl-CoA(4-) + Diphosphate | cytosol | 6.2.1.30 | - | -
predicted multicomponent oxygenase/reductase subunit for phenylacetic acid degradation | H2O + O2 + phenylacetyl-CoA(4-) => cis-dihydrodiol derivative of phenylacetyl-CoA | cytosol | 1.14.13.149 | - | -
Beta-ketoadipyl-CoA thiolase | CoA + cis-dihydrodiol derivative of phenylacetyl-CoA + H2O => Acetyl-CoA + 3-hydroxyadipyl-CoA | cytosol | 2.3.1.16 | - | -
L-Phenylalanine Carboxy-Lyase | H+ + L-phenylalanine => CO2 + 2-phenylethanamine | cytosol | 4.1.1.28, 4.1.1.53 | WP_001005579.1 or HMPREF9549_RS11220 | -

Genes: 749546.3.3570_10.peg, 749546.3.4178_10_13.peg, 749546.3.4179_10_23.peg, 749546.3.2765.peg, HMPREF9549_RS00335, HMPREF9549_RS01885, HMPREF9549_RS03810, WP_000439850.1, HMPREF9549_RS04080, HMPREF9549_RS01820, WP_032297029.1, HMPREF9549_RS13470, 749546.3.1017_16.peg, 749546.3.1752_16_21.peg, 749546.3.3782_20.peg, 749546.3.4215_21.peg, 749546.3.815_21.peg, WP_001005579.1, HMPREF9549_RS11220, HMPREF9549_RS11330, 749546.3.1774_6.peg, WP_000383469.1, HMPREF9549_RS21720, HMPREF9549_RS01815, WP_000451246.1, 749546.3.4100_1.peg

Subsystem: Phenylalanine metabolism